762948.4 (emmamglass/PATHGENN): D-Glutamine and D-glutamate metabolism
Organism: Rothia dentocariosa ATCC 17931
4 reactions and 6 genes.
The model file names no subsystems; reactions are grouped by the subsystem or pathway that their identifiers have in BiGG, VMH, KEGG or MetaCyc, so a group may be only a fragment of its pathway.
Gene identifiers with a prefix, such as rdn:HMPREF0733_11741, appear to be sequence matches in KEGG and can belong to other species.

1. Glutamate Racemase (rxn00193_c), EC 5.1.1.3
   L-Glutamate <=> D-Glutamate  (cytosol)
   Genes: rdn:HMPREF0733_11741

2. UDP-N-acetylmuramoyl-L-alanine:D-glutamate ligase(ADP-forming) (rxn02008_c), EC 6.3.2.9
   UDP-N-acetylmuramoyl-L-alanine + D-Glutamate + ATP => UDP-N-acetylmuramoyl-L-alanyl-D-glutamate + ADP + Phosphate + H+  (cytosol)
   Genes: iod:EJO50_15065 or rdn:HMPREF0733_11669

3. D-Glutamine amidohydrolase (rxn01153_c), EC 3.5.1.2, 3.5.1.35, 3.5.1.38
   D-Glutamine + H2O => NH3 + D-Glutamate  (cytosol)
   Genes: rdn:HMPREF0733_12062

4. UDP-N-acetylmuramate:L-alanine ligase (ADP-forming) (rxn02286_c), EC 6.3.2.8
   ATP + L-Alanine + UDP-MurNAc => ADP + Phosphate + H+ + UDP-N-acetylmuramoyl-L-alanine  (cytosol)
   Genes: ndk:I601_2734 or rdn:HMPREF0733_11672